SRR9220403.asm1 (Gibbons-Lab/2021_microbiome_course_data): Murein Biosynthesis
Organism: an organism or community that the file does not name
15 reactions and 19 genes.
The model file names no subsystems; reactions are grouped by the subsystem or pathway that their identifiers have in BiGG, VMH, KEGG or MetaCyc, so a group may be only a fragment of its pathway.

reaction | equation | compartment | EC | gene rule | PMID
Murein polymerizing transglycosylase | 2 Undecaprenyl-diphospho-N-acetylmuramoyl-(N-acetylglucosamine)-L-ala-D-glu-meso-2,6-diaminopimeloyl-D-ala-D-ala [cytosol] => 2 H+ [cytosol] + Two linked disacharide pentapeptide murein units (uncrosslinked, middle of chain) [periplasm] + 2 Undecaprenyl diphosphate [cytosol] | several | - | k141_200_3 or k141_557_53 or k141_86_16 or k141_878_28 or (k141_200_3 and k141_682_76) or (k141_557_53 and k141_682_76) or (k141_682_76 and k141_86_16) or (k141_200_3 and k141_682_76 and k141_878_23) or (k141_243_15 and k141_682_76 and k141_878_23) or (k141_557_53 and k141_682_76 and k141_878_23) or (k141_682_76 and k141_86_16 and k141_878_23) | -
Murein crosslinking transpeptidase 1A:(A2pm->D-ala) (periplasm) | Two linked disacharide pentapeptide murein units (uncrosslinked, middle of chain) => D-Alanine + Two disacharide linked murein units, pentapeptide crosslinked tetrapeptide (A2pm->D-ala) (middle of chain) | periplasm | - | k141_557_53 or k141_736_22 or k141_86_16 or k141_878_28 or (k141_557_53 and k141_736_22 and k141_878_28) or (k141_736_22 and k141_86_16 and k141_878_28) | -
Murein D,D-carboxypeptidase (murein5px4p) (periplasm) | H2O + Two disacharide linked murein units, pentapeptide crosslinked tetrapeptide (A2pm->D-ala) (middle of chain) => D-Alanine + Two disacharide linked murein units, tetrapeptide corsslinked tetrapeptide (A2pm->D-ala) (middle of chain) | periplasm | 3.4.16.4 | k141_243_41 or k141_575_81 or k141_604_38 or k141_720_27 or k141_736_25 or k141_826_27 | -
Murein L,D-carboxypeptidase (murein5px4p) (periplasm) | H2O + Two disacharide linked murein units, pentapeptide crosslinked tetrapeptide (A2pm->D-ala) (middle of chain) => D-Alanyl-D-alanine + Two disacharide linked murein units, tripeptide crosslinked tetrapeptide (A2pm->D-ala) (middle of chain) | periplasm | 3.4.17.13 | k141_435_30 or k141_54_17 or k141_604_63 or k141_682_31 or k141_707_18 | -
Murein crosslinking transpeptidase 1B:(A2pm->A2pm) (periplasm) | Two linked disacharide pentapeptide murein units (uncrosslinked, middle of chain) => D-Alanyl-D-alanine + Two disacharide linked murein units, pentapeptide corsslinked tripeptide (A2pm->A2pm) (middle of chain) | periplasm | - | k141_54_17 or k141_557_53 or k141_707_18 or k141_736_22 or k141_86_16 | -
Murein L,D-carboxypeptidase (murein5px3p) (periplasm) | H2O + Two disacharide linked murein units, pentapeptide corsslinked tripeptide (A2pm->A2pm) (middle of chain) => D-Alanyl-D-alanine + Two disacharide linked murein units, tripeptide crosslinked tripeptide (A2pm->A2pm) (middle of chain) | periplasm | 3.4.17.13 | k141_435_30 or k141_54_17 or k141_604_63 or k141_682_31 or k141_707_18 | -
Murein D,D-carboxypeptidase (murein5p5p) (periplasm) | H2O + Two linked disacharide pentapeptide murein units (uncrosslinked, middle of chain) => D-Alanine + Two linked disacharide pentapeptide and tetrapeptide murein units (uncrosslinked, middle of chain) | periplasm | 3.4.16.4 | k141_243_41 or k141_575_81 or k141_604_38 or k141_720_27 or k141_736_25 or k141_826_27 | -
Murein D,D-carboxypeptidase (murein5p4p) (periplasm) | H2O + Two linked disacharide pentapeptide and tetrapeptide murein units (uncrosslinked, middle of chain) => D-Alanine + Two linked disacharide tetrapeptide murein units (uncrosslinked, middle of chain) | periplasm | 3.4.16.4 | k141_243_41 or k141_575_81 or k141_604_38 or k141_720_27 or k141_736_25 or k141_826_27 | -
Murein L,D-carboxypeptidase (murein4p4p) (periplasm) | H2O + Two linked disacharide tetrapeptide murein units (uncrosslinked, middle of chain) => D-Alanine + Two linked disacharide tetrapeptide and tripeptide murein units (uncrosslinked, middle of chain) | periplasm | 3.4.17.13 | k141_435_30 or k141_54_17 or k141_604_63 or k141_682_31 or k141_707_18 | -
Murein L,D-carboxypeptidase (murein4p3p) (periplasm) | H2O + Two linked disacharide tetrapeptide and tripeptide murein units (uncrosslinked, middle of chain) => D-Alanine + Two linked disacharide tripeptide murein units (uncrosslinked, middle of chain) | periplasm | 3.4.17.13 | k141_435_30 or k141_54_17 or k141_604_63 or k141_682_31 or k141_707_18 | -
Murein L,D-carboxypeptidase (murein5p5p) (periplasm) | H2O + Two linked disacharide pentapeptide murein units (uncrosslinked, middle of chain) => D-Alanyl-D-alanine + Two linked disacharide pentapeptide and tripeptide murein units (uncrosslinked, middle of chain) | periplasm | 3.4.17.13 | k141_435_30 or k141_54_17 or k141_604_63 or k141_682_31 or k141_707_18 | -
Murein D,D-carboxypeptidase (murein5p3p) (periplasm) | H2O + Two linked disacharide pentapeptide and tripeptide murein units (uncrosslinked, middle of chain) => D-Alanine + Two linked disacharide tetrapeptide and tripeptide murein units (uncrosslinked, middle of chain) | periplasm | 3.4.16.4 | k141_243_41 or k141_575_81 or k141_604_38 or k141_720_27 or k141_736_25 or k141_826_27 | -
Murein polymerizing transglycosylase 2 (three linked units) | Two linked disacharide pentapeptide murein units (uncrosslinked, middle of chain) [periplasm] + Undecaprenyl-diphospho-N-acetylmuramoyl-(N-acetylglucosamine)-L-ala-D-glu-meso-2,6-diaminopimeloyl-D-ala-D-ala [cytosol] => H+ [cytosol] + Three linked disacharide pentapeptide murein units (uncrosslinked, middle of chain) [periplasm] + Undecaprenyl diphosphate [cytosol] | several | - | k141_200_3 or k141_557_53 or k141_86_16 or (k141_200_3 and k141_682_76) or (k141_557_53 and k141_682_76) or (k141_682_76 and k141_86_16) or (k141_200_3 and k141_682_76 and k141_878_23) or (k141_243_15 and k141_682_76 and k141_878_23) or (k141_557_53 and k141_682_76 and k141_878_23) or (k141_682_76 and k141_86_16 and k141_878_23) | -
Murein crosslinking transpeptidase 1A:(A2pm->D-ala) (periplasm) | Three linked disacharide pentapeptide murein units (uncrosslinked, middle of chain) => 2 D-Alanine + Three disacharide linked murein units (pentapeptide crosslinked tetrapeptide (A2pm->D-ala) tetrapeptide corsslinked tetrapeptide (A2pm->D-ala)) (middle of chain) | periplasm | - | k141_557_53 or k141_736_22 or k141_86_16 or k141_878_28 or (k141_557_53 and k141_736_22 and k141_878_28) or (k141_736_22 and k141_86_16 and k141_878_28) | -
Murein D,D-carboxypeptidase (murein5px4px4p) (periplasm) | H2O + Three disacharide linked murein units (pentapeptide crosslinked tetrapeptide (A2pm->D-ala) tetrapeptide corsslinked tetrapeptide (A2pm->D-ala)) (middle of chain) => D-Alanine + Three disacharide linked murein units (tetrapeptide crosslinked tetrapeptide (A2pm->D-ala) & tetrapeptide corsslinked tetrapeptide (A2pm->D-ala)) (middle of chain) | periplasm | 3.4.16.4 | k141_243_41 or k141_575_81 or k141_604_38 or k141_720_27 or k141_736_25 or k141_826_27 | -

Genes: k141_557_53, k141_736_22, k141_86_16, k141_878_28, k141_54_17, k141_707_18, k141_243_41, k141_575_81, k141_604_38, k141_720_27, k141_736_25, k141_826_27, k141_435_30, k141_604_63, k141_682_31, k141_200_3, k141_682_76, k141_878_23, k141_243_15